Cardiolipin Biosynthesis CL(13:0/15:0/19:0/24:0) (SMP0225973)

Organism: Homo sapiens
Category: Metabolite Pathway / Metabolic

Description:
Cardiolipin (CL) is an important component of the inner mitochondrial membrane where it constitutes about 20% of the total lipid composition. It is essential for the optimal function of numerous enzymes that are involved in mitochondrial energy metabolism (Wikipedia). Cardiolipin biosynthesis occurs mainly in the mitochondria, but there also exists an alternative synthesis route for CDP-diacylglycerol that takes place in the endoplasmic reticulum. This second route may supplement this pathway. All membrane-localized enzymes are coloured dark green in the image. First, dihydroxyacetone phosphate (or glycerone phosphate) from glycolysis is used by the cytosolic enzyme glycerol-3-phosphate dehydrogenase [NAD(+)] to synthesize sn-glycerol 3-phosphate. Second, the mitochondrial outer membrane enzyme glycerol-3-phosphate acyltransferase esterifies an acyl-group to the sn-1 position of sn-glycerol 3-phosphate to form 1-acyl-sn-glycerol 3-phosphate (lysophosphatidic acid or LPA). Third, the enzyme 1-acyl-sn-glycerol-3-phosphate acyltransferase converts LPA into phosphatidic acid (PA or 1,2-diacyl-sn-glycerol 3-phosphate) by esterifying an acyl-group to the sn-2 position of the glycerol backbone. PA is then transferred to the inner mitochondrial membrane to continue cardiolipin synthesis. Fourth, magnesium-dependent phosphatidate cytidylyltransferase catalyzes the conversion of PA into CDP-diacylglycerol. Fifth, CDP-diacylglycerol--glycerol-3-phosphate 3-phosphatidyltransferase synthesizes phosphatidylglycerophosphate (PGP). Sixth, phosphatidylglycerophosphatase and protein-tyrosine phosphatase dephosphorylates PGP to form phosphatidylglycerol (PG). Last, cardiolipin synthase catalyzes the synthesis of cardiolipin by transferring a phosphatidyl group from a second CDP-diacylglycerol to PG. It requires a divalent metal cation cofactor.

References:
PMID 16678169, PMID 21173190, PMID 22409430, PMID 16460752, PMID 24549054, PMID 7772607, PMID 14702039, PMID 17974005